# Cardiolipin Biosynthesis CL(16:0/18:1(9Z)/20:0/22:1(13Z)) (SMP0098498, PW099521)

Organism: Drosophila melanogaster
Category: Metabolite Pathway / Metabolic

## Steps
1. NADH + Dihydroxyacetone phosphate + Hydrogen Ion => NAD + Glycerol 3-phosphate; catalyst: Glycerol-3-phosphate dehydrogenase [NAD(+)], cytoplasmic (Gpdh)
2. Palmityl-CoA + Glycerol 3-phosphate => Coenzyme A + LPA(16:0/0:0); catalyst: BcDNA.GH07066 (mino)
3. Oleoyl-CoA + LPA(16:0/0:0) => Coenzyme A + PA(16:0/18:1(9Z)); catalyst: 1-acyl-sn-glycerol-3-phosphate acyltransferase (Agpat1)
4. Transport: PA(16:0/18:1(9Z)) [Mitochondrial Outer Membrane] => PA(16:0/18:1(9Z)) [Mitochondrial Inner Membrane]
5. PA(16:0/18:1(9Z)) + Cytidine triphosphate => CDP-DG(16:0/18:1(9Z)) + Pyrophosphate; catalyst: Phosphatidate cytidylyltransferase (CdsA-RA); EC 2.7.7.41
6. CDP-DG(16:0/18:1(9Z)) + Glycerol 3-phosphate => Cytidine monophosphate + PGP(16:0/18:1(9Z)); catalyst: CDP-diacylglycerol--glycerol-3-phosphate 3-phosphatidyltransferase (PL D); EC 2.7.8.5
7. Water + PGP(16:0/18:1(9Z)) => PG(16:0/18:1(9Z)) + Phosphate; catalyst: Phosphatidylglycerophosphatase and protein-tyrosine phosphatase 1 (PTPMT1)
8. PG(16:0/18:1(9Z)) + CDP-DG(20:0/22:1(13Z)) => Cytidine monophosphate + CL(16:0/18:1(9Z)/20:0/22:1(13Z)); catalyst: Probable cardiolipin synthase (CMP-forming) (CLS)

## Linked pathways
Glycolysis via Dihydroxyacetone phosphate

## Proteins
Phosphatidate cytidylyltransferase (CdsA-RA, B6IDT4); BcDNA.GH07066 (mino, Q9Y137); 1-acyl-sn-glycerol-3-phosphate acyltransferase (Agpat1, Q9VYJ4); Glycerol-3-phosphate dehydrogenase [NAD(+)], cytoplasmic (Gpdh, Q9VML0); CDP-diacylglycerol--glycerol-3-phosphate 3-phosphatidyltransferase (PL D, Q9VE36); Phosphatidylglycerophosphatase and protein-tyrosine phosphatase 1 (PTPMT1, Q9VCI6); Probable cardiolipin synthase (CMP-forming) (CLS, Q9VBN4)

## Metabolites
CDP-DG(16:0/18:1(9Z)); CDP-DG(20:0/22:1(13Z)); CL(16:0/18:1(9Z)/20:0/22:1(13Z)); Coenzyme A; Cytidine monophosphate; Cytidine triphosphate; Dihydroxyacetone phosphate; Glycerol 3-phosphate; Hydrogen Ion; LPA(16:0/0:0); NAD; NADH; Oleoyl-CoA; PA(16:0/18:1(9Z)); PG(16:0/18:1(9Z)); PGP(16:0/18:1(9Z)); Palmityl-CoA; Phosphate; Pyrophosphate; Water

## Summary
Cardiolipin (CL) is an important component of the inner mitochondrial membrane where it constitutes about 20% of the total lipid composition. It is essential for the optimal function of numerous enzymes that are involved in mitochondrial energy metabolism (Wikipedia). Cardiolipin biosynthesis occurs mainly in the mitochondria, but there also exists an alternative synthesis route for CDP-diacylglycerol that takes place in the endoplasmic reticulum. This second route may supplement this pathway. All membrane-localized enzymes are coloured dark green in the image. First, dihydroxyacetone phosphate (or glycerone phosphate) from glycolysis is used by the cytosolic enzyme glycerol-3-phosphate dehydrogenase [NAD(+)] to synthesize sn-glycerol 3-phosphate. Second, the mitochondrial outer membrane enzyme glycerol-3-phosphate acyltransferase esterifies an acyl-group to the sn-1 position of sn-glycerol 3-phosphate to form 1-acyl-sn-glycerol 3-phosphate (lysophosphatidic acid or LPA). Third, the enzyme 1-acyl-sn-glycerol-3-phosphate acyltransferase converts LPA into phosphatidic acid (PA or 1,2-diacyl-sn-glycerol 3-phosphate) by esterifying an acyl-group to the sn-2 position of the glycerol backbone. PA is then transferred to the inner mitochondrial membrane to continue cardiolipin synthesis. Fourth, magnesium-dependent phosphatidate cytidylyltransferase catalyzes the conversion of PA into CDP-diacylglycerol. Fifth, CDP-diacylglycerol--glycerol-3-phosphate 3-phosphatidyltransferase synthesizes phosphatidylglycerophosphate (PGP). Sixth, phosphatidylglycerophosphatase and protein-tyrosine phosphatase dephosphorylates PGP to form phosphatidylglycerol (PG). Last, cardiolipin synthase catalyzes the synthesis of cardiolipin by transferring a phosphatidyl group from a second CDP-diacylglycerol to PG. It requires a divalent metal cation cofactor.

## References
PMID 21676256, PMID 22409430, PMID 21985965, PMID 10731132, PMID 12537568, PMID 12537572